AGORA2 Salmonella enterica subsp enterica serovar Agona str 62 H 72: Pentose and glucuronate interconversions
Organism: Salmonella enterica subsp enterica serovar Agona str 62 H 72
28 reactions and 52 genes.

- D-ribulose 5-phosphate(2-) <-> D-Arabinose 5-phosphate in the cytosol. arabinose-5-phosphate isomerase (EC 5.3.1.13), encoded by SA62_RS11000 or (SA62_RS09020 or SA62_RS28520).
- D-Altronate -> 2-Dehydro-3-deoxy-D-gluconate + H2O in the cytosol. altronate hydrolase (EC 4.2.1.7), encoded by SA62_RS10755.
- 2-Dehydro-3-deoxy-D-gluconate + ATP -> 2-Dehydro-3-deoxy-D-gluconate 6-phosphate + ADP + H+ in the cytosol. 2-dehydro-3-deoxygluconokinase (EC 2.7.1.178, 2.7.1.45), encoded by SA62_RS11620.
- 2-Dehydro-3-deoxy-D-gluconate + NAD+ <-> 2,5-Diketo-3-deoxy-D-gluconate + H+ + NADH in the cytosol. 2-deoxy-D-gluconate 3-dehydrogenase, encoded by WP_000602491.1 or SA62_RS09015.
- L-arabinose <-> L-Ribulose in the cytosol. L-arabinose isomerase (EC 5.3.1.4), encoded by (WP_000151705.1 or SA62_RS24100) or (SA62_RS22020 or WP_001170625.1 or SA62_RS13460 or SA62_RS19860 or SA62_RS19965).
- 2-Deoxy-D-gluconate + NAD+ <-> 3-Dehydro-2-deoxy-D-gluconate + H+ + NADH in the cytosol. 2-deoxy-D-gluconate 3-dehydrogenase, encoded by SA62_RS09015 or WP_000602491.1.
- D-ribose <-> D-ribulose in the cytosol. D ribose aldose ketose isomerase, encoded by SA62_RS16615.
- L-Galactono-1,4-lactone + O2 <-> L-ascorbate + Hydrogen peroxide + H+ in the cytosol. L-Galactono-1,4-lactone:oxygen 3-oxidoreductase, encoded by WP_000853982.1.
- D-gluconate + NAD+ <-> 5-Dehydro-D-gluconate + H+ + NADH in the cytosol. D-Gluconate:NAD+ 5-oxidoreductase, encoded by WP_000125688.1 or WP_000998688.1.
- gamma-D-Galactonolactone + H2O <-> D-Galactonate + H+ in the cytosol. D-Galactono-1,4-lactone hydroxyacylhydrolase, encoded by WP_000560527.1.
- ATP + D-Galacturonate <-> ADP + D-Galacturonate 1-phosphate in the cytosol. ATP:D-galacturonate 1-phosphotransferase, encoded by WP_000132082.1.
- D-glucuronate <-> D-Fructuronate in the cytosol. glucuronate isomerase (D-glucuronate) (EC 5.3.1.12), encoded by SA62_RS09580 or WP_000190182.1.
- D-Mannonate + NAD+ <-> D-Fructuronate + H+ + NADH in the cytosol. Mannonate oxidoreductase (EC 1.1.1.57), encoded by (WP_001181241.1 or SA62_RS25245 or SA62_RS09330 or SA62_RS09575) or (WP_000437132.1 or WP_000379532.1).
- D-Galacturonate <-> D-Tagaturonate in the cytosol. glucuronate isomerase (D-galacturonate) (EC 5.3.1.12), encoded by SA62_RS09580 or WP_000190182.1.
- 3-keto-L-gulonate-6-phosphate + H+ -> CO2 + L-Xylulose 5-phosphate in the cytosol. 3-keto-L-gulonate 6-phosphate decarboxylase (EC 4.1.1.85), encoded by SA62_RS22875.
- L-Ribulose 5-phosphate <-> L-Xylulose 5-phosphate in the cytosol. L-ribulose-5-phosphate 3-epimerase (EC 5.1.3.22, 5.-.-.-), encoded by 1265666.3.3554_37.peg or 1265666.3.4445_38.peg.
- H+ + (R)-lactaldehyde + NADH <-> (R)-propane-1,2-diol + NAD+ in the cytosol. lacaldehyde reductase (R-propane-1,2-diol forming) (EC 1.1.1.77), encoded by WP_000009261.1 or SA62_RS08800 or WP_000013562.1.
- H+ + (R)-lactaldehyde + NADPH <-> (R)-propane-1,2-diol + NADP+ in the cytosol. Lacaldehyde reductase (R-propane-1,2-diol forming), NADPH (EC 1.1.1.21), encoded by SA62_RS20125.
- D-Mannonate -> 2-Dehydro-3-deoxy-D-gluconate + H2O in the cytosol. D-mannonate hydrolyase (EC 4.2.1.8), encoded by WP_000815487.1 or SA62_RS09570.
- ATP + D-ribulose 5-phosphate(2-) <-> ADP + H+ + D-Ribulose 1,5-bisphosphate in the cytosol. ATP:D-ribulose-5-phosphate 1-phosphotransferase (EC 2.7.1.19), encoded by WP_001274690.1 or SA62_RS12365.
- L-Ribulose 5-phosphate <-> D-xylulose 5-phosphate(2-) in the cytosol. L-ribulose-phosphate 4-epimerase (EC 5.1.3.4), encoded by WP_000888680.1 or WP_000893168.1 or SA62_RS24105.
- ATP + L-xylulose <-> ADP + H+ + L-Xylulose 1-phosphate in the cytosol. Rhamnulokinase (EC 2.7.1.5), encoded by WP_000143953.1 or SA62_RS23205.
- Undecaprenyl phosphate + UDP-D-galactose(2-) <-> alpha-D-Galactosyl-diphosphoundecaprenol + UMP in the cytosol. UDP galactose:undecaprenyl-phosphate galactose phosphotransferase, encoded by SA62_RS19975.
- UDPglucose <-> H2O + UDP-4-dehydro-6-deoxy-D-glucose in the cytosol. UDP-glucose 4,6-hydro-lyase (UDP-4-dehydro-6-deoxy-D-glucose-forming), encoded by WP_000815487.1 or SA62_RS09570.
- H2O + 2 NAD+ + UDPglucose <-> 3 H+ + 2 NADH + UDP-D-glucuronate in the cytosol. UDPglucoseNAD+ oxidoreductase (EC 1.1.1.22), encoded by WP_000704825.1 or SA62_RS19985.
- aldehydo-D-xylose <-> D-xylulose in the cytosol. xylose isomerase (EC 5.3.1.5), encoded by (SA62_RS11850 or WP_001149561.1) or (WP_000790027.1 or SA62_RS16350).
- 3-dehydro-L-gulonate + NADP+ <-> (4R,5S)-4,5,6-trihydroxy-2,3-dioxohexanoate + H+ + NADPH in the cytosol. 3-Dehydro-L-gulonate:NAD+ 2-oxidoreductase (EC 1.1.1.130), encoded by SA62_RS11885 or SA62_RS11885.
- (4R,5S)-4,5,6-trihydroxy-2,3-dioxohexanoate + H+ + NADH -> 3-dehydro-L-gulonate + NAD+ in the cytosol. 2,3 dioxo-L-gulonate reductase (EC 1.1.1.-), encoded by SA62_RS11885 or SA62_RS11885.

Genes: SA62_RS11885, SA62_RS11000, SA62_RS09020, SA62_RS28520, SA62_RS10755, WP_000151705.1, SA62_RS24100, SA62_RS22020, WP_001170625.1, SA62_RS13460, SA62_RS19860, SA62_RS19965, SA62_RS11620, WP_000602491.1, SA62_RS09015, SA62_RS16615, WP_000853982.1, WP_000125688.1, WP_000998688.1, WP_000560527.1, WP_000132082.1, SA62_RS09580, WP_000190182.1, SA62_RS22875, WP_000009261.1, SA62_RS08800, WP_000013562.1, SA62_RS20125, WP_001181241.1, SA62_RS25245, SA62_RS09330, SA62_RS09575, WP_000437132.1, WP_000379532.1, WP_000815487.1, SA62_RS09570, WP_001274690.1, SA62_RS12365, 1265666.3.3554_37.peg, 1265666.3.4445_38.peg, WP_000888680.1, WP_000893168.1, SA62_RS24105, WP_000143953.1, SA62_RS23205, SA62_RS19975, WP_000704825.1, SA62_RS19985, SA62_RS11850, WP_001149561.1, WP_000790027.1, SA62_RS16350